indole-3-acetate biosynthesis IV (bacteria) in Nostoc punctiforme
Subsystem of Nostoc-punctiforme (paromita98/RECONSTRUCTION-OF-GENOME-SCALE-METABOLIC-MODEL), a genome-scale metabolic model of Nostoc punctiforme. It holds 7 reactions and 1 gene.

- H2O + Acetamide → NH3 + Acetate in the cytosol. Acetamide amidohydrolase (EC 3.5.1.4), encoded by NC_010628_1_2780117_2781472.
- H2O + H+ + 2-Phenylacetamide → NH3 + PACT in the cytosol. 2-phenylacetamide amidohydrolase (EC 3.5.1.4), encoded by NC_010628_1_2780117_2781472.
- H2O + Indole-3-acetamide → NH3 + Indoleacetate in the cytosol. Indole-3-acetamide amidohydrolase (EC 3.5.1.4), encoded by NC_010628_1_2780117_2781472.
- H2O + 4-Guanidinobutanamide → NH3 + 4-Guanidinobutanoate in the cytosol. 4-Guanidinobutanamide amidohydrolase (EC 3.5.1.4), encoded by NC_010628_1_2780117_2781472.
- H2O + Acrylamide → NH3 + Acrylate in the cytosol. AMID5 (EC 3.5.1.4), encoded by NC_010628_1_2780117_2781472.
- H2O + Benzamide → NH3 + Benzoate in the cytosol. Acylamide aminohydrolase (EC 3.5.1.4), encoded by NC_010628_1_2780117_2781472.
- H2O + Monocarboxylic acid amide → NH3 + Carboxylic acid in the cytosol. Monocarboxylic acid amide amidohydrolase (EC 3.5.1.4), encoded by NC_010628_1_2780117_2781472.